One subsystem of AGORA2 Escherichia coli P0299917 4, a genome-scale metabolic model of Escherichia coli P0299917 4, version 2.01: 13 reactions and 14 genes.

1. N-Acetylneuraminate lyase, EC 4.1.3.3
   N-acetylneuraminate -> N-acetyl-D-mannosamine + Pyruvate  (cytosol)
   Genes: ECP02999174_RS18525
   Rhea 23299; KEGG R01811; MetaNetX MNXR95296

2. N-Acetyl-D-Mannosamine Kinase, EC 2.7.1.60
   N-acetyl-D-mannosamine + ATP -> N-acetyl-D-mannosamine 6-phosphate(2-) + ADP + H+  (cytosol)
   Genes: ECP02999174_RS18510
   Rhea 25256; KEGG R02705; MetaNetX MNXR95805

3. N-acetylmannosamine 6-phosphate epimerase, EC 5.1.3.9
   N-acetyl-D-mannosamine 6-phosphate(2-) <-> N-acetyl-D-glucosamine 6-phosphate(2-)  (cytosol)
   Genes: ECP02999174_RS18515 or ECP02999174_RS24630
   MetaNetX MNXR81674

4. N-Acetylglucosamine-6-Phosphate Deacetylase, EC 3.5.1.25
   N-acetyl-D-glucosamine 6-phosphate(2-) + H2O -> Acetate + D-Glucosamine 6-phosphate  (cytosol)
   Genes: ECP02999174_RS03605
   Rhea 22939; KEGG R02059; MetaNetX MNXR95528

5. Glucosamine-6-Phosphate Deaminase, EC 3.5.99.6
   D-Glucosamine 6-phosphate + H2O -> D-Fructose 6-phosphate + Ammonium  (cytosol)
   Genes: ECP02999174_RS03610
   Rhea 12175; KEGG R00765; MetaNetX MNXR99905

6. Glutamine-Fructose-6-Phosphate Transaminase, EC 2.6.1.16
   D-Fructose 6-phosphate + L-glutamine -> D-Glucosamine 6-phosphate + L-glutamate  (cytosol)
   Genes: 1116050.3.4224.peg
   MetaNetX MNXR100107

7. UDP-N-acetyl-D-glucosamine 2-epimerase (Hydrolysis), EC 3.2.1.183, 5.1.3.14, 5.1.3.7
   H2O + UDP-N-acetyl-alpha-D-glucosamine(2-) <-> N-acetyl-D-mannosamine + H+ + UDP  (cytosol)
   Genes: ECP02999174_RS21625
   KEGG R00414; MetaNetX MNXR105025

8. UDP-N-Acetylglucosamine Diphosphorylase, EC 2.7.7.23
   N-Acetyl-D-glucosamine 1-phosphate + H+ + UTP -> Diphosphate + UDP-N-acetyl-alpha-D-glucosamine(2-)  (cytosol)
   Genes: 1116050.3.4225_5_4.peg
   MetaNetX MNXR105033

9. UDP-N-acetylglucosamine 2-epimerase, EC 5.1.3.14
   UDP-N-acetyl-alpha-D-glucosamine(2-) <-> UDP-N-acetyl-D-mannosamine  (cytosol)
   Genes: ECP02999174_RS21625
   MetaNetX MNXR55976

10. UDP-N-acetyl-D-mannosamine oxidoreductase, EC 1.1.1.336
   H2O + 2 NAD+ + UDP-N-acetyl-D-mannosamine -> 3 H+ + 2 NADH + UDP-N-acetyl-D-mannosaminouronate  (cytosol)
   Genes: ECP02999174_RS21630
   MetaNetX MNXR55975

11. UDP-N-Acetylglucosamine 4-Epimerase, EC 5.1.3.7
   UDP-N-acetyl-alpha-D-glucosamine(2-) <-> UDP-N-acetyl-D-galactosamine(2-)  (cytosol)
   Genes: ECP02999174_RS13525 or (ECP02999174_RS13525 or ECP02999174_RS11750)
   MetaNetX MNXR55978

12. UDP-N-acetylglucosamine acyltransferase, EC 2.3.1.129
   (R)-3-Hydroxytetradecanoyl-[acyl-carrier protein] + UDP-N-acetyl-alpha-D-glucosamine(2-) <-> acyl carrier protein + UDP-3-O-(3-hydroxytetradecanoyl)-N-acetylglucosamine  (cytosol)
   Genes: ECP02999174_RS00895
   MetaNetX MNXR38095

13. UDP-N-acetylglucosamine 1-carboxyvinyltransferase (EC 2.5.1.7)
   Phosphoenolpyruvate + UDP-N-acetyl-alpha-D-glucosamine(2-) <-> phosphate + UDP-N-acetyl-3-O-(1-carboxyvinyl)-D-glucosamine  (cytosol)
   Genes: ECP02999174_RS18375
   MetaNetX MNXR55980

Genes: ECP02999174_RS18525, ECP02999174_RS03605, ECP02999174_RS18515, ECP02999174_RS24630, ECP02999174_RS18510, ECP02999174_RS03610, 1116050.3.4224.peg, ECP02999174_RS21630, ECP02999174_RS21625, ECP02999174_RS13525, ECP02999174_RS11750, ECP02999174_RS00895, ECP02999174_RS18375, 1116050.3.4225_5_4.peg

Subsystem: Aminosugar metabolism